Aminobenzoate degradation in Parahaemophilus parainfluenzae
Subsystem of 729.347 (emmamglass/Bacterial_Pathogens_GENRE_Database), a genome-scale metabolic model of Parahaemophilus parainfluenzae. It holds 3 reactions and 5 genes.
The model file names no subsystems; reactions are grouped by the subsystem or pathway that their identifiers have in BiGG, VMH, KEGG or MetaCyc, so a group may be only a fragment of its pathway.
The model names genes by KEGG entries, such as hpr:PARA_16010. These are probably homologs, not this organism's own genes.

reaction | equation | compartment | EC | gene rule | PMID
rxn01034_c: Benzoyl phosphate phosphohydrolase | Benzoyl phosphate + H2O → Benzoate + Phosphate + H+ | cytosol | 3.6.1.7 | hpr:PARA_16010 or pecq:AD017_30410 | -
rxn03869_c: Acylamide aminohydrolase | Benzamide + H2O → NH3 + Benzoate | cytosol | 3.5.1.4 | lagg:B0E33_10030 | -
rxn03969_c: vanillin:NAD oxidoreductase | Vanillin + H2O + NAD ⇌ Vanillate + NADH + 2 H+ | cytosol | 1.2.1.67 | phr:C6569_00880 or pstg:E8M01_18255 | -